AGORA2 Escherichia coli O104 H4 str 11 02281: Steroid metabolism
Organism: Escherichia coli O104 H4 str 11 02281
3 reactions and 5 genes.

- 25(S)-trihydroxycoprostanoyl-CoA + Nicotinamide adenine dinucleotide ⇌ 3a,7a-Dihydroxy-5b-24-oxocholestanoyl-CoA + proton + Nicotinamide adenine dinucleotide - reduced in the cytosol. 3alpha,7alpha,24-trihydroxy-5beta-cholestanoyl-CoA oxidoreductase (NAD), encoded by BAE61_RS13120 or BAE61_RS27385.
- 11-deoxycorticosterone ⇌ 20-Hydroxy-3-oxopregn-4-en-21-al in the cytosol. 11-Deoxycorticosterone ketol-isomerase, encoded by WP_000724173.1 or BAE61_RS03445.
- 20-hydroxycholesterol + proton + Nicotinamide adenine dinucleotide phosphate - reduced + O2 → 17Alpha,20Alpha-Dihydroxycholesterol + Water + Nicotinamide adenine dinucleotide phosphate in the cytosol. 20Alpha-Hydroxycholesterol, Hydrogen-Donor:Oxygen Oxidoreductase (17-Alpha-Hydroxylating) (EC 1.14.99.9), encoded by WP_000105636.1.